Gut microbiome atlas model msp_0107: One carbon pool by folate
Organism: Anaerostipes hadrus 1 (metagenomic species pangenome msp_0107)
16 reactions.
The model file names no subsystems; reactions are grouped by the subsystem or pathway that their identifiers have in BiGG, VMH, KEGG or MetaCyc, so a group may be only a fragment of its pathway.

1. 5,6,7,8-Tetrahydrofolate:NAD+ oxidoreductase, EC 1.5.1.3
   NADH + H+ + Dihydrofolate → NAD + Tetrahydrofolate  (cytosol)

2. Formate:tetrahydrofolate ligase (ADP-forming), EC 3.5.4.9, 6.3.4.3
   ATP + Formate + Tetrahydrofolate → ADP + Phosphate + 10-Formyltetrahydrofolate  (cytosol)

3. 5,10-Methenyltetrahydrofolate 5-hydrolase(decyclizing), EC 3.5.4.9, 6.3.4.3
   H2O + 5-10-Methenyltetrahydrofolate ⇌ H+ + 10-Formyltetrahydrofolate  (cytosol)

4. 10-Formyltetrahydrofolate:L-methionyl-tRNA N-formyltransferase, EC 2.1.2.9
   10-Formyltetrahydrofolate + L-Methionyl-tRNA → H+ + Tetrahydrofolate + N-Formylmethionyl-tRNA  (cytosol)

5. dihydrofolate reductase, EC 1.5.1.3
   2 NADP + Tetrahydrofolate → 2 NADPH + 2 H+ + Folate  (cytosol)

6. 5,6,7,8-Tetrahydrofolate:NAD+ oxidoreductase, EC 1.5.1.3
   2 NAD + Tetrahydrofolate ⇌ 2 NADH + 2 H+ + Folate  (cytosol)

7. 5,6,7,8-Tetrahydrofolate:NADP+ oxidoreductase, EC 1.5.1.3
   NADPH + H+ + Dihydrofolate → NADP + Tetrahydrofolate  (cytosol)

8. 5,10-methylenetetrahydrofolate:NADP+ oxidoreductase, EC 1.5.1.5
   NADP + 5-10-Methylenetetrahydrofolate ⇌ NADPH + 5-10-Methenyltetrahydrofolate  (cytosol)

9. S-Aminomethyldihydrolipoylprotein:(6S)-tetrahydrofolate, EC 2.1.2.10
   H2O + 5-10-Methenyltetrahydrofolate ⇌ H+ + 5-Formyltetrahydrofolate  (cytosol)

10. 5-Formyltetrahydrofolate cyclo-ligase (ADP-forming), EC 6.3.3.2
   ATP + 5-Formyltetrahydrofolate → ADP + Phosphate + 5-10-Methenyltetrahydrofolate  (cytosol)

11. rxn03005, EC 2.1.2.2
   H2O + 5-10-Methenyltetrahydrofolate + GAR → 2 H+ + Tetrahydrofolate + N-Formyl-GAR  (cytosol)

12. 5-Formyltetrahydrofolate:L-glutamate N-formiminotransferase, EC 2.1.2.5
   L-Glutamate + 5-Formyltetrahydrofolate → H+ + Tetrahydrofolate + N-Formyl-L-glutamate  (cytosol)

13. 5-methyltetrahydrofolate:NADP+ oxidoreductase, EC 1.5.1.20, 1.7.99.5
   NADPH + H+ + 5-10-Methylenetetrahydrofolate → NADP + 5-Methyltetrahydrofolate  (cytosol)

14. Dihydrofolate:NAD+ oxidoreductase, EC 1.5.1.3
   NAD + Dihydrofolate → NADH + H+ + Folate  (cytosol)

15. Dihydrofolate:NADP+ oxidoreductase, EC 1.5.1.3
   NADP + Dihydrofolate → NADPH + H+ + Folate  (cytosol)

16. 5-methyltetrahydrofolate:NAD+ oxidoreductase, EC 1.5.1.20
   NADH + H+ + 5-10-Methylenetetrahydrofolate → NAD + 5-Methyltetrahydrofolate  (cytosol)